78346.0 (lanl/friendlyNets): superpathway of chorismate metabolism
Organism: Bifidobacterium ruminantium
4 reactions and 2 genes.
The model file names no subsystems; reactions are grouped by the subsystem or pathway that their identifiers have in BiGG, VMH, KEGG or MetaCyc, so a group may be only a fragment of its pathway.

1. 1,4-dihydroxy-2-naphthoate octaprenyltransferase (rxn08333_c0), EC 2.5.1.74
   1-4-Dihydroxy-2-naphthoate + Farnesylfarnesylgeraniol -> 2-Demethylmenaquinol 8 + CO2 + PPi  (cytosol)
   Genes: MBM6746138.1

2. S-adenosylmethione:2-demthylmenaquinole methyltransferase (menaquinone 8) (rxn08130_c0), EC 2.1.1.163
   S-Adenosyl-L-methionine + 2-Demethylmenaquinol 8 -> S-Adenosyl-homocysteine + H+ + Menaquinol 8  (cytosol)

3. GTP 7,8-8,9-dihydrolase (rxn00299_c0), EC 3.5.4.16
   H2O + GTP -> Formate + H+ + 7,8-Dihydroneopterin 3'-triphosphate  (cytosol)
   Genes: MBM6746115.1

4. 5-demethylubiquinone-8 methyltransferase (rxn40674_c0), EC 2.1.1.64
   S-Adenosyl-L-methionine + 2-Octaprenyl-3-methyl-5-hydroxy-6-methoxy-1,4-benzoquinone -> S-Adenosyl-homocysteine + H+ + Ubiquinol-8  (cytosol)